Ribose Degradation (PW358598)

Organism: Escherichia coli O103:H2 str. 12009
Category: Metabolic
Propagated by homology from PW002102

Summary
Escherichia coli can utilize the monosaccharide D-ribose as the sole source of carbon and energy for the cell. A high-affinity ABC transport system transports D-ribose into the cell as unphosphorylated beta-D-ribopyranose. Ribose pyranase converts between the furanose and pyranose forms of beta-D-ribose. D-ribofuranose converts between the alpha and beta anomers quickly and spontaneously. Ribokinase converts D-ribose to the pentose phosphate pathway intermediate, D-ribose 5-phosphate, which can enter the central metabolism pathways to meet the cells needs.